A KEGG organism pathway
Organism: Gordonia sp. X0973 (Prokaryotes > Bacteria > Actinomycetota > Gordonia)
The steps and any description are KEGG's general ones. This genome's genes are matched to them by orthology.
Only part of this genome's gene assignments is listed here.

Reaction sequence 1:
(1) Phosphoenolpyruvate + CO2 => Oxaloacetate. Orthophosphate + Oxaloacetate <=> H2O + Phosphoenolpyruvate + CO2 (R00345, EC 4.1.1.31). Catalysed by phosphoenolpyruvate carboxylase: ppc (HUN08_08980).
(2) Oxaloacetate => (S)-Malate. (S)-Malate + NAD+ <=> Oxaloacetate + NADH + H+ (R00342, EC 1.1.1.37). Catalysed by malate dehydrogenase: HUN08_16475.

Reaction sequence 2 (genes listed for only part of it):
(1) CO2 + D-Ribulose 1,5-bisphosphate => 3-Phospho-D-glycerate. Reaction R00024.
(2) 3-Phospho-D-glycerate => 3-Phospho-D-glyceroyl phosphate. Reaction R01512.
(3) 3-Phospho-D-glyceroyl phosphate => D-Glyceraldehyde 3-phosphate. D-Glyceraldehyde 3-phosphate + Orthophosphate + NAD+ <=> 3-Phospho-D-glyceroyl phosphate + NADH + H+ (R01061, EC 1.2.1.12). Catalysed by glyceraldehyde 3-phosphate dehydrogenase (phosphorylating): gap (HUN08_08960).
(4) D-Glyceraldehyde 3-phosphate <=> Glycerone phosphate (R01015, EC 5.3.1.1). Catalysed by triosephosphate isomerase (TIM): HUN08_08970.
(5) D-Glyceraldehyde 3-phosphate + Glycerone phosphate => D-Fructose 1,6-bisphosphate. D-Fructose 1,6-bisphosphate <=> Glycerone phosphate + D-Glyceraldehyde 3-phosphate (R01068, EC 4.1.2.13). Catalysed by fructose-bisphosphate aldolase, class II: fbaA (HUN08_16210).
(6) D-Fructose 1,6-bisphosphate => D-Fructose 6-phosphate. D-Fructose 1,6-bisphosphate + H2O <=> D-Fructose 6-phosphate + Orthophosphate (R00762, EC 3.1.3.11). Catalysed by fructose-1,6-bisphosphatase II: glpX (HUN08_05150).
(7) D-Fructose 6-phosphate + D-Glyceraldehyde 3-phosphate => D-Erythrose 4-phosphate + D-Xylulose 5-phosphate. Reaction R01067.
(8) D-Erythrose 4-phosphate + Glycerone phosphate => Sedoheptulose 1,7-bisphosphate. Sedoheptulose 1,7-bisphosphate <=> Glycerone phosphate + D-Erythrose 4-phosphate (R01829, EC 4.1.2.13). Catalysed by fructose-bisphosphate aldolase, class II: fbaA.
(9) From the product of step 7: D-Erythrose 4-phosphate + D-Fructose 6-phosphate => Sedoheptulose 7-phosphate + D-Glyceraldehyde 3-phosphate. Sedoheptulose 7-phosphate + D-Glyceraldehyde 3-phosphate <=> D-Erythrose 4-phosphate + D-Fructose 6-phosphate (R08575, EC 2.2.1.2). Catalysed by transaldolase: tal (HUN08_09555).
(10) From the product of step 8: Sedoheptulose 1,7-bisphosphate => Sedoheptulose 7-phosphate. Reaction R01845.
(11) Sedoheptulose 7-phosphate + D-Glyceraldehyde 3-phosphate => D-Ribose 5-phosphate + D-Xylulose 5-phosphate. Reaction R01641.
(12) D-Ribose 5-phosphate <=> D-Ribulose 5-phosphate (R01056, EC 5.3.1.6). Catalysed by ribose 5-phosphate isomerase B: HUN08_06945.
(13) From the product of step 11: D-Xylulose 5-phosphate => D-Ribulose 5-phosphate. D-Ribulose 5-phosphate <=> D-Xylulose 5-phosphate (R01529, EC 5.1.3.1). Catalysed by ribulose-phosphate 3-epimerase: rpe (HUN08_08900).
(14) D-Ribulose 5-phosphate => D-Ribulose 1,5-bisphosphate. Reaction R01523.

Further reactions:
Pyruvate => Phosphoenolpyruvate. ATP + Pyruvate + Orthophosphate <=> AMP + Phosphoenolpyruvate + Diphosphate (R00206, EC 2.7.9.1). Catalysed by pyruvate, orthophosphate dikinase: HUN08_14395.

This pathway is Carbon fixation in photosynthetic organisms - Gordonia sp. X0973.
KEGG pathway goo00710
Class: Metabolism > Energy metabolism

Modules complete in this genome:
CAM (Crassulacean acid metabolism), dark (M00168)
